A KEGG organism pathway
Organism: Pseudodesulfovibrio nedwellii (Prokaryotes > Bacteria > Thermodesulfobacteriota > Pseudodesulfovibrio) (part 2 of 2)
Derived from the reference map by orthology, which does not show that the pathway is active here.

## Further reactions
* L-Ornithine <=> D-Ornithine (R00672, EC 5.1.1.12). Catalysed by ornithine racemase: SYK_30630.
* L-Arogenate <=> L-Phenylalanine. L-Arogenate <=> L-Phenylalanine + H2O + CO2 (R00691, EC 4.2.1.51). Catalysed by chorismate mutase / prephenate dehydratase: SYK_31770.
* trans,trans-Farnesyl diphosphate <=> di-trans,poly-cis-Undecaprenyl diphosphate. trans,trans-Farnesyl diphosphate + 8 Isopentenyl diphosphate <=> di-trans,poly-cis-Undecaprenyl diphosphate + 8 Diphosphate (R06447, EC 2.5.1.31). Catalysed by undecaprenyl diphosphate synthase: uppS (SYK_00070).
* trans,trans-Farnesyl diphosphate <=> all-trans-Octaprenyl diphosphate. trans,trans-Farnesyl diphosphate + 5 Isopentenyl diphosphate <=> all-trans-Octaprenyl diphosphate + 5 Diphosphate (R09248, EC 2.5.1.90). Catalysed by octaprenyl-diphosphate synthase: ispB (SYK_19060).
* S-Farnesyl protein <=> Protein C-terminal S-farnesyl-L-cysteine. S-Farnesyl protein + H2O <=> Protein C-terminal S-farnesyl-L-cysteine + Peptide (R09845, EC 3.4.24.84). Catalysed by STE24 endopeptidase: SYK_31940.
* Acyl-carrier protein + Malonyl-CoA <=> Malonyl-[acyl-carrier protein]. Malonyl-CoA + Acyl-carrier protein <=> CoA + Malonyl-[acyl-carrier protein] (R01626, EC 2.3.1.39). Catalysed by [acyl-carrier-protein] S-malonyltransferase: fabD (SYK_26520).
* Acetyl-CoA <=> Malonyl-CoA. ATP + Acetyl-CoA + HCO3- <=> ADP + Orthophosphate + Malonyl-CoA (R00742, EC 6.4.1.2). Catalysed by acetyl-CoA carboxylase carboxyl transferase subunit alpha: SYK_01840, SYK_07450.
* Acetate <=> Acetyl-CoA. ATP + Acetate + CoA <=> AMP + Diphosphate + Acetyl-CoA (R00235, EC 6.2.1.1). Catalysed by acetyl-CoA synthetase: acs (SYK_26140), acsA (SYK_26450), SYK_27270.
* Malonyl-CoA <=> Dodecanoyl-[acyl-carrier protein]. Malonyl-CoA + Acetyl-CoA <=> Dodecanoyl-[acyl-carrier protein] (R11671). Catalysed by 3-oxoacyl-[acyl-carrier protein] reductase: fabG (SYK_17940); enoyl-[acyl-carrier protein] reductase I: fabI (SYK_23350); [acyl-carrier-protein] S-malonyltransferase: fabD.
* L-Aspartate <=> Oxaloacetate. L-Aspartate + 2-Oxoglutarate <=> Oxaloacetate + L-Glutamate (R00355, EC 2.6.1.1). Catalysed by aspartate aminotransferase: SYK_09330, aspB; aspartate aminotransferase: SYK_18730.
* Pyruvate <=> Phosphoenolpyruvate. ATP + Pyruvate + H2O <=> AMP + Phosphoenolpyruvate + Orthophosphate (R00199, EC 2.7.9.2). Catalysed by pyruvate, water dikinase: SYK_04960, SYK_13720, SYK_14730, SYK_30070.
* Pyruvate <=> Phosphoenolpyruvate. ATP + Pyruvate <=> ADP + Phosphoenolpyruvate (R00200, EC 2.7.1.40). Catalysed by pyruvate kinase: pyk (SYK_17720).
* Pyruvate <=> Acetyl-CoA. Pyruvate + CoA + NAD+ <=> Acetyl-CoA + CO2 + NADH + H+ (R00209, EC 1.2.1.104). Catalysed by dihydrolipoyl dehydrogenase: lpdA.
* Pyruvate <=> Acetyl-CoA. 2 Reduced ferredoxin + Acetyl-CoA + CO2 + 2 H+ <=> 2 Oxidized ferredoxin + Pyruvate + CoA (R01196, EC 1.2.7.1, 1.2.7.11). Catalysed by 2-oxoglutarate/2-oxoacid ferredoxin oxidoreductase subunit alpha: SYK_01750, porA (SYK_07490), SYK_15450, SYK_23200; 2-oxoglutarate/2-oxoacid ferredoxin oxidoreductase subunit beta: SYK_01760, porB (SYK_07480), SYK_15440, SYK_23210, SYK_31060; pyruvate-ferredoxin/flavodoxin oxidoreductase: poR_1 (SYK_05460), poR_2 (SYK_08090), poR_3 (SYK_11480).
* 4-Coumarate <=> 4-Hydroxystyrene. 4-Coumarate <=> 4-Hydroxystyrene + CO2 (R02952, EC 4.1.1.102). Catalysed by flavin prenyltransferase: ubiX_1, ubiX_2.
* L-Tyrosine <=> 3-(4-Hydroxyphenyl)pyruvate. L-Tyrosine + 2-Oxoglutarate <=> 3-(4-Hydroxyphenyl)pyruvate + L-Glutamate (R00734, EC 2.6.1.1, 2.6.1.9). Catalysed by aspartate aminotransferase: SYK_09330, aspB; histidinol-phosphate aminotransferase: hisC; aspartate aminotransferase: SYK_18730.
* Dimethylallyl diphosphate <=> tRNA containing 6-isopentenyladenosine. Dimethylallyl diphosphate + tRNA adenine <=> Diphosphate + tRNA containing 6-isopentenyladenosine (R01122, EC 2.5.1.75). Catalysed by tRNA dimethylallyltransferase: miaA (SYK_03900).
* Dimethylallyl diphosphate <=> 1-Hydroxy-2-methyl-2-butenyl 4-diphosphate. Dimethylallyl diphosphate + 2 Oxidized ferredoxin + H2O <=> 1-Hydroxy-2-methyl-2-butenyl 4-diphosphate + 2 Reduced ferredoxin + 2 H+ (R08210, EC 1.17.7.4). Catalysed by 4-hydroxy-3-methylbut-2-en-1-yl diphosphate reductase: ispH.
* Chorismate <=> 3-[(1-Carboxyvinyl)oxy]benzoate. Chorismate <=> 3-[(1-Carboxyvinyl)oxy]benzoate + H2O (R10666, EC 4.2.1.151). Catalysed by chorismate dehydratase: mqnA (SYK_34280).
* 3-[(1-Carboxyvinyl)oxy]benzoate <=> 6-Amino-6-deoxyfutalosine. S-Adenosyl-L-methionine + 3-[(1-Carboxyvinyl)oxy]benzoate + H2O <=> 6-Amino-6-deoxyfutalosine + L-Methionine + HCO3- (R10667, EC 2.5.1.120). Catalysed by aminodeoxyfutalosine synthase: mqnE (SYK_34300).
* Dehypoxanthine futalosine <=> Cyclic dehypoxanthine futalosine. Dehypoxanthine futalosine + S-Adenosyl-L-methionine <=> Cyclic dehypoxanthine futalosine + 5'-Deoxyadenosine + L-Methionine (R08588, EC 1.21.98.1). Catalysed by cyclic dehypoxanthinyl futalosine synthase: mqnC (SYK_34290).
* Cyclic dehypoxanthine futalosine <=> 1,4-Dihydroxy-6-naphthoate. Cyclic dehypoxanthine futalosine <=> 1,4-Dihydroxy-6-naphthoate + Glycerone (R08589, EC 4.1.99.29). Catalysed by 5,8-dihydroxy-2-naphthoate synthase: mqnD (SYK_34320).
* 6-Amino-6-deoxyfutalosine <=> Futalosine. 6-Amino-6-deoxyfutalosine + H2O <=> Futalosine + Ammonia (R10695, EC 3.5.4.40). Catalysed by aminodeoxyfutalosine deaminase: SYK_24580.
* Futalosine <=> Dehypoxanthine futalosine. Futalosine + H2O <=> Dehypoxanthine futalosine + Hypoxanthine (R08587, EC 3.2.2.26). Catalysed by futalosine hydrolase: mqnB (SYK_19070).
* (S)-2-Acetolactate <=> (R)-Acetoin. (S)-2-Acetolactate <=> (R)-Acetoin + CO2 (R02948, EC 4.1.1.5). Catalysed by acetolactate decarboxylase: SYK_25790.
* 2-Oxoglutarate <=> Succinyl-CoA. 2 Reduced ferredoxin + Succinyl-CoA + CO2 + 2 H+ <=> 2 Oxidized ferredoxin + 2-Oxoglutarate + CoA (R01197, EC 1.2.7.11, 1.2.7.3). Catalysed by 2-oxoglutarate/2-oxoacid ferredoxin oxidoreductase subunit alpha: SYK_01750, porA, SYK_15450, SYK_23200; 2-oxoglutarate/2-oxoacid ferredoxin oxidoreductase subunit beta: SYK_01760, porB, SYK_15440, SYK_23210, SYK_31060; 2-oxoglutarate ferredoxin oxidoreductase subunit delta: SYK_01740, SYK_15420, SYK_23190; 2-oxoglutarate ferredoxin oxidoreductase subunit gamma: SYK_01770, SYK_15430, SYK_23220, SYK_31070.
* 2-Oxoglutarate <=> Succinyl-CoA. 2-Oxoglutarate + CoA + NAD+ <=> Succinyl-CoA + CO2 + NADH + H+ (R08549, EC 1.2.1.105). Catalysed by dihydrolipoyl dehydrogenase: lpdA.
* L-Glutamate <=> 2-Oxoglutarate. 2 L-Glutamate + NADP+ <=> L-Glutamine + 2-Oxoglutarate + NADPH + H+ (R00114, EC 1.4.1.13). Catalysed by glutamate synthase (NADPH) large chain: SYK_09400; glutamate synthase (NADPH) small chain: SYK_07350, gltA_2 (SYK_26090).
* L-Glutamate <=> L-Glutamyl 5-phosphate. ATP + L-Glutamate <=> ADP + L-Glutamyl 5-phosphate (R00239, EC 2.7.2.11). Catalysed by glutamate 5-kinase: proB (SYK_16650).
* L-Glutamate <=> N-Acetyl-L-glutamate. Acetyl-CoA + L-Glutamate <=> CoA + N-Acetyl-L-glutamate (R00259, EC 2.3.1.1). Catalysed by amino-acid N-acetyltransferase: SYK_25110; glutamate N-acetyltransferase / amino-acid N-acetyltransferase: argJ (SYK_20200).
* N-Acetyl-L-glutamate <=> N-Acetyl-L-glutamate 5-phosphate. ATP + N-Acetyl-L-glutamate <=> ADP + N-Acetyl-L-glutamate 5-phosphate (R02649, EC 2.7.2.8). Catalysed by acetylglutamate kinase: argB (SYK_29870).
* 3-Phospho-D-glycerate <=> 3-Phospho-D-glyceroyl phosphate. ATP + 3-Phospho-D-glycerate <=> ADP + 3-Phospho-D-glyceroyl phosphate (R01512, EC 2.7.2.3). Catalysed by phosphoglycerate kinase: pgk (SYK_05390).
* L-Serine <=> Pyruvate. L-Serine <=> Pyruvate + Ammonia (R00220, EC 4.3.1.17). Catalysed by L-serine dehydratase: SYK_02010.
* L-Serine <=> O-Phospho-L-serine. O-Phospho-L-serine + H2O <=> L-Serine + Orthophosphate (R00582, EC 3.1.3.3). Catalysed by phosphoserine phosphatase: SYK_20410.
* L-Homocysteine <=> L-Methionine. 5-Methyltetrahydrofolate + L-Homocysteine <=> Tetrahydrofolate + L-Methionine (R00946, EC 2.1.1.13). Catalysed by 5-methyltetrahydrofolate--homocysteine methyltransferase: SYK_24830.
* 2-(2'-Methylthio)ethylmalic acid <=> 3-(2'-Methylthio)ethylmalic acid (R08620, EC 4.2.1.170). Catalysed by 3-isopropylmalate/(R)-2-methylmalate dehydratase large subunit: leuC.
* 2-Oxo-5-methylthiopentanoic acid <=> Homomethionine. 2-Oxo-5-methylthiopentanoic acid + L-Amino acid <=> Homomethionine + 2-Oxo acid (R08622, EC 2.6.1.-). Catalysed by branched-chain amino acid aminotransferase: ilvE, SYK_08820.
* L-Homocysteine <=> L-Methionine. 5-Methyltetrahydropteroyltri-L-glutamate + L-Homocysteine <=> Tetrahydropteroyltri-L-glutamate + L-Methionine (R04405, EC 2.1.1.14). Catalysed by 5-methyltetrahydropteroyltriglutamate--homocysteine methyltransferase: metE (SYK_30980).
* 2-Phospho-D-glycerate <=> Phosphoenolpyruvate. 2-Phospho-D-glycerate <=> Phosphoenolpyruvate + H2O (R00658, EC 4.2.1.11). Catalysed by enolase 1/2/3: eno (SYK_24670).
* 2-Phospho-D-glycerate <=> 3-Phospho-D-glycerate (R01518, EC 5.4.2.11, 5.4.2.12). Catalysed by 2,3-bisphosphoglycerate-independent phosphoglycerate mutase: gpmI (SYK_03820); 2,3-bisphosphoglycerate-dependent phosphoglycerate mutase: SYK_23370; 2,3-bisphosphoglycerate-independent phosphoglycerate mutase: SYK_07580.
* Ammonia <=> L-Glutamine. L-Glutamine + H2O <=> L-Glutamate + Ammonia (R00256, EC 3.5.1.2, 6.3.5.5). Catalysed by carbamoyl-phosphate synthase large subunit: carB; carbamoyl-phosphate synthase small subunit: carA; phosphoribosylformylglycinamidine synthase subunit PurQ / glutaminase: purQ (SYK_06510).
* L-Proline <=> (S)-1-Pyrroline-5-carboxylate. L-Proline + NAD+ <=> (S)-1-Pyrroline-5-carboxylate + NADH + H+ (R01248, EC 1.5.1.2). Catalysed by pyrroline-5-carboxylate reductase: proC_1 (SYK_06110), proC_2 (SYK_14020).
* L-Proline <=> (S)-1-Pyrroline-5-carboxylate. L-Proline + NADP+ <=> (S)-1-Pyrroline-5-carboxylate + NADPH + H+ (R01251, EC 1.5.1.2). Catalysed by pyrroline-5-carboxylate reductase: proC_1, proC_2.
* L-Proline <=> (S)-1-Pyrroline-5-carboxylate. L-Proline + Quinone <=> (S)-1-Pyrroline-5-carboxylate + Hydroquinone (R01253, EC 1.5.5.2). Catalysed by RHH-type transcriptional regulator, proline utilization regulon repressor / proline dehydrogenase / delta 1-pyrroline-5-carboxylate dehydrogenase: putA (SYK_34410).
* ATP + Glycerol <=> ADP + sn-Glycerol 3-phosphate (R00847, EC 2.7.1.30). Catalysed by glycerol kinase: glpK (SYK_00880).
* CDP-diacylglycerol <=> Phosphatidylserine. CDP-diacylglycerol + L-Serine <=> CMP + Phosphatidylserine (R01800, EC 2.7.8.8). Catalysed by CDP-diacylglycerol---serine O-phosphatidyltransferase: pssA (SYK_08940).
* Phosphatidylserine <=> Phosphatidylethanolamine. Phosphatidylserine <=> Phosphatidylethanolamine + CO2 (R02055, EC 4.1.1.65). Catalysed by phosphatidylserine decarboxylase: psd (SYK_08950).
* Phosphatidate <=> CDP-diacylglycerol. CTP + Phosphatidate <=> Diphosphate + CDP-diacylglycerol (R01799, EC 2.7.7.41). Catalysed by phosphatidate cytidylyltransferase: SYK_00050.
* Phosphatidate <=> 1-Acyl-sn-glycerol 3-phosphate. Phosphatidate + CoA <=> 1-Acyl-sn-glycerol 3-phosphate + Acyl-CoA (R02241, EC 2.3.1.51). Catalysed by 1-acyl-sn-glycerol-3-phosphate acyltransferase: SYK_00150.
* ADP <=> ATP. ATP + NDP <=> ADP + Nucleoside triphosphate (R00331, EC 2.7.4.6). Catalysed by nucleoside-diphosphate kinase: ndk (SYK_06100).
* L-Ornithine <=> L-Glutamate 5-semialdehyde. L-Ornithine + 2-Oxoglutarate <=> L-Glutamate 5-semialdehyde + L-Glutamate (R00667, EC 2.6.1.13). Catalysed by ornithine--oxo-acid transaminase: rocD (SYK_24880).
* L-Glutamate 5-semialdehyde <=> L-Glutamyl 5-phosphate. L-Glutamate 5-semialdehyde + Orthophosphate + NADP+ <=> L-Glutamyl 5-phosphate + NADPH + H+ (R03313, EC 1.2.1.41). Catalysed by glutamate-5-semialdehyde dehydrogenase: proA (SYK_33020).
* N-Acetyl-L-glutamate 5-semialdehyde <=> N-Acetyl-L-glutamate 5-phosphate. N-Acetyl-L-glutamate 5-semialdehyde + Orthophosphate + NADP+ <=> N-Acetyl-L-glutamate 5-phosphate + NADPH + H+ (R03443, EC 1.2.1.38). Catalysed by N-acetyl-gamma-glutamyl-phosphate reductase: argC (SYK_13140).
* sn-Glycerol 3-phosphate <=> Glycerone phosphate. sn-Glycerol 3-phosphate + NAD+ <=> Glycerone phosphate + NADH + H+ (R00842, EC 1.1.1.94). Catalysed by glycerol-3-phosphate dehydrogenase (NAD(P)+): gpsA (SYK_19560).
* sn-Glycerol 3-phosphate <=> Glycerone phosphate. sn-Glycerol 3-phosphate + NADP+ <=> Glycerone phosphate + NADPH + H+ (R00844, EC 1.1.1.94). Catalysed by glycerol-3-phosphate dehydrogenase (NAD(P)+): gpsA.
* sn-Glycerol 3-phosphate <=> Glycerone phosphate. sn-Glycerol 3-phosphate + FAD <=> Glycerone phosphate + FADH2 (R00848, EC 1.1.5.3). Catalysed by glycerol-3-phosphate dehydrogenase: SYK_00840; glycerol-3-phosphate dehydrogenase subunit B: SYK_00850.
* sn-Glycerol 3-phosphate <=> 1-Acyl-sn-glycerol 3-phosphate. Acyl phosphate + sn-Glycerol 3-phosphate <=> 1-Acyl-sn-glycerol 3-phosphate + Orthophosphate (R12241, EC 2.3.1.275). Catalysed by acyl phosphate:glycerol-3-phosphate acyltransferase: SYK_12440.
* D-Ribulose 5-phosphate <=> D-Xylulose 5-phosphate (R01529, EC 5.1.3.1). Catalysed by ribulose-phosphate 3-epimerase: rpe (SYK_34440).
* 2-Polyprenyl-6-methoxy-1,4-benzoquinone <=> 2-Polyprenyl-3-methyl-6-methoxy-1,4-benzoquinone. 2-Polyprenyl-6-methoxy-1,4-benzoquinone + S-Adenosyl-L-methionine <=> 2-Polyprenyl-3-methyl-6-methoxy-1,4-benzoquinone + S-Adenosyl-L-homocysteine (R08774). Catalysed by demethylmenaquinone methyltransferase / 2-methoxy-6-polyprenyl-1,4-benzoquinol methylase: ubiE.
* D-Fructose 6-phosphate <=> D-Fructose 1,6-bisphosphate. ATP + D-Fructose 6-phosphate <=> ADP + D-Fructose 1,6-bisphosphate (R00756, EC 2.7.1.11). Catalysed by 6-phosphofructokinase 1: pfkA_1 (SYK_21150), pfkA_2 (SYK_23080).
* D-Fructose 1,6-bisphosphate <=> Glycerone phosphate + D-Glyceraldehyde 3-phosphate (R01068, EC 4.1.2.13). Catalysed by fructose-bisphosphate aldolase, class II: SYK_17250; fructose-bisphosphate aldolase, class I: aroA'_2 (SYK_21880); fructose-bisphosphate aldolase / 2-amino-3,7-dideoxy-D-threo-hept-6-ulosonate synthase: aroA'_1 (SYK_09670), aroA'_3 (SYK_31790).
* D-Glyceraldehyde 3-phosphate <=> Glycerone phosphate (R01015, EC 5.3.1.1). Catalysed by triosephosphate isomerase (TIM): tpiA (SYK_05400).
* D-Glyceraldehyde 3-phosphate <=> 3-Phospho-D-glyceroyl phosphate. D-Glyceraldehyde 3-phosphate + Orthophosphate + NAD+ <=> 3-Phospho-D-glyceroyl phosphate + NADH + H+ (R01061, EC 1.2.1.12). Catalysed by glyceraldehyde 3-phosphate dehydrogenase (phosphorylating): gap-2 (SYK_04330).
* D-Glyceraldehyde 3-phosphate + D-Fructose 6-phosphate <=> D-Erythrose 4-phosphate + D-Xylulose 5-phosphate. D-Fructose 6-phosphate + D-Glyceraldehyde 3-phosphate <=> D-Erythrose 4-phosphate + D-Xylulose 5-phosphate (R01067, EC 2.2.1.1). Catalysed by transketolase: SYK_15860, tktB (SYK_15870), SYK_24770.
* D-Glyceraldehyde 3-phosphate + Sedoheptulose 7-phosphate <=> D-Xylulose 5-phosphate + D-Ribose 5-phosphate. Sedoheptulose 7-phosphate + D-Glyceraldehyde 3-phosphate <=> D-Ribose 5-phosphate + D-Xylulose 5-phosphate (R01641, EC 2.2.1.1). Catalysed by transketolase: SYK_15860, tktB, SYK_24770.
* D-Ribose 5-phosphate <=> 5-Phospho-alpha-D-ribose 1-diphosphate. ATP + D-Ribose 5-phosphate <=> AMP + 5-Phospho-alpha-D-ribose 1-diphosphate (R01049, EC 2.7.6.1). Catalysed by ribose-phosphate pyrophosphokinase: prsA (SYK_31500).
* D-Ribose 5-phosphate <=> D-Ribulose 5-phosphate (R01056, EC 5.3.1.6). Catalysed by ribose 5-phosphate isomerase B: SYK_24780.
* D-Glyceraldehyde 3-phosphate + Sedoheptulose 7-phosphate <=> D-Erythrose 4-phosphate + D-Fructose 6-phosphate. Sedoheptulose 7-phosphate + D-Glyceraldehyde 3-phosphate <=> D-Erythrose 4-phosphate + D-Fructose 6-phosphate (R08575, EC 2.2.1.2). Catalysed by transaldolase: SYK_19610.
* D-Fructose 6-phosphate <=> D-Fructose 1,6-bisphosphate. D-Fructose 1,6-bisphosphate + H2O <=> D-Fructose 6-phosphate + Orthophosphate (R00762, EC 3.1.3.11). Catalysed by fructose-1,6-bisphosphatase II: glpX (SYK_24760); fructose-1,6-bisphosphatase I: fbp (SYK_03530).
* L-Aspartate 4-semialdehyde + 6-Deoxy-5-ketofructose 1-phosphate <=> 2-Amino-3,7-dideoxy-D-threo-hept-6-ulosonic acid. L-Aspartate 4-semialdehyde + 6-Deoxy-5-ketofructose 1-phosphate <=> 2-Amino-3,7-dideoxy-D-threo-hept-6-ulosonic acid + Hydroxypyruvaldehyde phosphate (R08568, EC 2.2.1.10). Catalysed by fructose-bisphosphate aldolase / 2-amino-3,7-dideoxy-D-threo-hept-6-ulosonate synthase: aroA'_1, aroA'_3.
* 2-Amino-3,7-dideoxy-D-threo-hept-6-ulosonic acid <=> 3-Dehydroquinate. 2-Amino-3,7-dideoxy-D-threo-hept-6-ulosonic acid + H2O + NAD+ <=> 3-Dehydroquinate + Ammonia + NADH + H+ (R08569, EC 1.4.1.24). Catalysed by 3-dehydroquinate synthase II: SYK_31780.
* L-2-Aminoadipate <=> 2-Oxoadipate. L-2-Aminoadipate + 2-Oxoglutarate <=> 2-Oxoadipate + L-Glutamate (R01939, EC 2.6.1.39). Catalysed by 2-aminoadipate transaminase: SYK_09870.
* 2-Oxoadipate <=> Glutaryl-CoA. 2-Oxoadipate + CoA + NAD+ <=> Glutaryl-CoA + CO2 + NADH + H+ (R01933, EC 1.2.1.-). Catalysed by dihydrolipoyl dehydrogenase: lpdA.
* Indole <=> L-Tryptophan. L-Serine + Indole <=> L-Tryptophan + H2O (R00674, EC 4.2.1.20). Catalysed by tryptophan synthase alpha chain: trpA; tryptophan synthase beta chain: trpB-2; tryptophan synthase beta chain: SYK_32620.
* Prephenate <=> 3-(4-Hydroxyphenyl)pyruvate. Prephenate + NAD+ <=> 3-(4-Hydroxyphenyl)pyruvate + CO2 + NADH + H+ (R01728, EC 1.3.1.12). Catalysed by prephenate dehydrogenase: SYK_31750.
* Isocitrate <=> Oxalosuccinate. Isocitrate + NADP+ <=> Oxalosuccinate + NADPH + H+ (R01899, EC 1.1.1.42). Catalysed by isocitrate dehydrogenase: icd (SYK_32590).
* Oxalosuccinate <=> 2-Oxoglutarate. Oxalosuccinate <=> 2-Oxoglutarate + CO2 (R00268, EC 1.1.1.42). Catalysed by isocitrate dehydrogenase: icd.
* (S)-Malate <=> Fumarate. (S)-Malate <=> Fumarate + H2O (R01082, EC 4.2.1.2). Catalysed by fumarate hydratase subunit alpha: SYK_05590, SYK_09910; fumarate hydratase subunit beta: SYK_05580, SYK_09900; fumarate hydratase, class II: fumC2 (SYK_22500).
* D-Glucose 1-phosphate <=> alpha-D-Glucose 6-phosphate (R00959, EC 5.4.2.2). Catalysed by phosphomannomutase / phosphoglucomutase: SYK_12150.
* alpha-D-Glucose 6-phosphate <=> beta-D-Glucose 6-phosphate (R02739, EC 5.3.1.9). Catalysed by glucose-6-phosphate isomerase: pgi (SYK_27130).
* alpha-D-Glucose 6-phosphate <=> beta-D-Fructose 6-phosphate (R02740, EC 5.3.1.9). Catalysed by glucose-6-phosphate isomerase: pgi.
* alpha-D-Glucose 6-phosphate <=> D-Fructose 6-phosphate (R13199, EC 5.3.1.9). Catalysed by glucose-6-phosphate isomerase: pgi.
* D-Glucose 1-phosphate <=> D-Glucose 6-phosphate (R08639, EC 5.4.2.2). Catalysed by phosphomannomutase / phosphoglucomutase: SYK_12150.
* D-Glucose 6-phosphate <=> D-Glucose. ATP + D-Glucose <=> ADP + D-Glucose 6-phosphate (R00299, EC 2.7.1.2). Catalysed by glucokinase: SYK_07700.
* D-Glucose 6-phosphate <=> D-Fructose 6-phosphate (R00771, EC 5.3.1.9). Catalysed by glucose-6-phosphate isomerase: pgi.
* L-Homoserine <=> O-Succinyl-L-homoserine. Succinyl-CoA + L-Homoserine <=> CoA + O-Succinyl-L-homoserine (R01777, EC 2.3.1.46). Catalysed by homoserine O-acetyltransferase/O-succinyltransferase: metX (SYK_24990).
* Succinate <=> Succinyl-CoA. ATP + Succinate + CoA <=> ADP + Orthophosphate + Succinyl-CoA (R00405, EC 6.2.1.5). Catalysed by succinyl-CoA synthetase alpha subunit: sucCD (SYK_04910).
* Succinate <=> Fumarate. Quinone + Succinate <=> Hydroquinone + Fumarate (R02164, EC 1.3.5.1). Catalysed by succinate dehydrogenase flavoprotein subunit: fdrA_1 (SYK_05610), fdrA_2 (SYK_09930); succinate dehydrogenase iron-sulfur subunit: frdB_1 (SYK_05600), frdB_2 (SYK_09920); succinate dehydrogenase subunit C: frdC_1 (SYK_05620), frdC_2 (SYK_09940).
* L-Threonine <=> Glycine. L-Threonine <=> Glycine + Acetaldehyde (R00751, EC 4.1.2.48). Catalysed by threonine aldolase: ltaE (SYK_32370).
* Aminofructose 6-phosphate <=> Iminoerythrose 4-phosphate. Aminofructose 6-phosphate + D-Ribose 5-phosphate <=> Iminoerythrose 4-phosphate + Sedoheptulose 7-phosphate (R06590, EC 2.2.1.1). Catalysed by transketolase: SYK_15860, tktB, SYK_24770.
* AMP <=> ADP. ATP + AMP <=> 2 ADP (R00127, EC 2.7.4.3). Catalysed by adenylate kinase: adk (SYK_05880).
* IMP <=> 1-(5'-Phosphoribosyl)-5-formamido-4-imidazolecarboxamide. IMP + H2O <=> 1-(5'-Phosphoribosyl)-5-formamido-4-imidazolecarboxamide (R01127, EC 3.5.4.10). Catalysed by phosphoribosylaminoimidazolecarboxamide formyltransferase / IMP cyclohydrolase: SYK_12410.
* IMP <=> Xanthosine 5'-phosphate. IMP + NAD+ + H2O <=> Xanthosine 5'-phosphate + NADH + H+ (R01130, EC 1.1.1.205). Catalysed by IMP dehydrogenase: guaB (SYK_33180).
* Xanthosine 5'-phosphate <=> Xanthine. Xanthosine 5'-phosphate + Diphosphate <=> Xanthine + 5-Phospho-alpha-D-ribose 1-diphosphate (R02142, EC 2.4.2.22, 2.4.2.8). Catalysed by hypoxanthine phosphoribosyltransferase: hpt (SYK_25120); xanthine phosphoribosyltransferase: gpt (SYK_07690).
* Xanthosine 5'-phosphate <=> Xanthosine. Xanthosine 5'-phosphate + H2O <=> Xanthosine + Orthophosphate (R02719, EC 3.1.3.5). Catalysed by 5'/3'-nucleotidase: surE (SYK_04320); 5'-nucleotidase / UDP-sugar diphosphatase: SYK_29180.
* Xanthosine <=> Xanthine. Xanthosine + Orthophosphate <=> Xanthine + alpha-D-Ribose 1-phosphate (R02297, EC 2.4.2.1). Catalysed by purine-nucleoside phosphorylase: deoD (SYK_01790).
* L-Asparagine <=> L-Aspartate. L-Asparagine + H2O <=> L-Aspartate + Ammonia (R00485, EC 3.5.1.1). Catalysed by L-asparaginase: ansA (SYK_21530).
* Sulfate <=> Adenylyl sulfate. ATP + Sulfate <=> Diphosphate + Adenylyl sulfate (R00529, EC 2.7.7.4). Catalysed by sulfate adenylyltransferase: sat (SYK_21030).
* Ethanol <=> Acetaldehyde. Ethanol + NADP+ <=> Acetaldehyde + NADPH + H+ (R00746, EC 1.1.1.2). Catalysed by alcohol dehydrogenase (NADP+): SYK_15770.
* Ethanol <=> Acetaldehyde. Ethanol + NAD+ <=> Acetaldehyde + NADH + H+ (R00754, EC 1.1.1.1). Catalysed by alcohol dehydrogenase: SYK_08120.
* 5-Phosphoribosylamine <=> 5-Phospho-alpha-D-ribose 1-diphosphate. 5-Phosphoribosylamine + Diphosphate + L-Glutamate <=> L-Glutamine + 5-Phospho-alpha-D-ribose 1-diphosphate + H2O (R01072, EC 2.4.2.14). Catalysed by amidophosphoribosyltransferase: purF (SYK_11040).
* L-Leucine <=> 4-Methyl-2-oxopentanoate. L-Leucine + 2-Oxoglutarate <=> 4-Methyl-2-oxopentanoate + L-Glutamate (R01090, EC 2.6.1.42). Catalysed by branched-chain amino acid aminotransferase: ilvE, SYK_08820.
* alpha-D-Glucose <=> beta-D-Glucose (R01602, EC 5.1.3.3). Catalysed by aldose 1-epimerase: galM (SYK_29250).
* beta-D-Glucose <=> beta-D-Glucose 6-phosphate. ATP + beta-D-Glucose <=> ADP + beta-D-Glucose 6-phosphate (R01600, EC 2.7.1.2). Catalysed by glucokinase: SYK_07700.
* Apo-[acyl-carrier protein] <=> Acyl-carrier protein. CoA + Apo-[acyl-carrier protein] <=> Adenosine 3',5'-bisphosphate + Acyl-carrier protein (R01625, EC 2.7.8.7). Catalysed by holo-[acyl-carrier protein] synthase: acpS (SYK_04400).
* alpha-D-Glucose <=> alpha-D-Glucose 6-phosphate. ATP + alpha-D-Glucose <=> ADP + alpha-D-Glucose 6-phosphate (R01786, EC 2.7.1.2). Catalysed by glucokinase: SYK_07700.
* N-Acetylornithine <=> N-Acetyl-L-glutamate 5-semialdehyde. N-Acetylornithine + 2-Oxoglutarate <=> N-Acetyl-L-glutamate 5-semialdehyde + L-Glutamate (R02283, EC 2.6.1.11). Catalysed by acetylornithine/N-succinyldiaminopimelate aminotransferase: argD (SYK_05990).
* 5-Phosphoribosylamine <=> 5'-Phosphoribosylglycinamide. ATP + 5-Phosphoribosylamine + Glycine <=> ADP + Orthophosphate + 5'-Phosphoribosylglycinamide (R04144, EC 6.3.4.13). Catalysed by phosphoribosylamine---glycine ligase: purD (SYK_23280).
* 5'-Phosphoribosylglycinamide <=> 5'-Phosphoribosyl-N-formylglycinamide. 10-Formyltetrahydrofolate + 5'-Phosphoribosylglycinamide <=> Tetrahydrofolate + 5'-Phosphoribosyl-N-formylglycinamide (R04325, EC 2.1.2.2). Catalysed by phosphoribosylglycinamide formyltransferase 1: purN (SYK_19770).
* 5'-Phosphoribosyl-N-formylglycinamide <=> 2-(Formamido)-N1-(5'-phosphoribosyl)acetamidine. ATP + 5'-Phosphoribosyl-N-formylglycinamide + L-Glutamine + H2O <=> ADP + Orthophosphate + 2-(Formamido)-N1-(5'-phosphoribosyl)acetamidine + L-Glutamate (R04463, EC 6.3.5.3). Catalysed by phosphoribosylformylglycinamidine synthase subunit PurQ / glutaminase: purQ; phosphoribosylformylglycinamidine synthase subunit PurSL: purL (SYK_19050).
* 2-(Formamido)-N1-(5'-phosphoribosyl)acetamidine <=> Aminoimidazole ribotide. ATP + 2-(Formamido)-N1-(5'-phosphoribosyl)acetamidine <=> ADP + Orthophosphate + Aminoimidazole ribotide (R04208, EC 6.3.3.1). Catalysed by phosphoribosylformylglycinamidine cyclo-ligase: purM (SYK_17510).
* 5-Carboxyamino-1-(5-phospho-D-ribosyl)imidazole <=> 1-(5-Phospho-D-ribosyl)-5-amino-4-imidazolecarboxylate (R07405, EC 5.4.99.18). Catalysed by 5-(carboxyamino)imidazole ribonucleotide mutase: purE (SYK_23270).
* 1-(5-Phospho-D-ribosyl)-5-amino-4-imidazolecarboxylate <=> 1-(5'-Phosphoribosyl)-5-amino-4-(N-succinocarboxamide)-imidazole. ATP + 1-(5-Phospho-D-ribosyl)-5-amino-4-imidazolecarboxylate + L-Aspartate <=> ADP + Orthophosphate + 1-(5'-Phosphoribosyl)-5-amino-4-(N-succinocarboxamide)-imidazole (R04591, EC 6.3.2.6). Catalysed by phosphoribosylaminoimidazole-succinocarboxamide synthase: purC (SYK_10750).
* 1-(5'-Phosphoribosyl)-5-amino-4-(N-succinocarboxamide)-imidazole <=> 1-(5'-Phosphoribosyl)-5-amino-4-imidazolecarboxamide. 1-(5'-Phosphoribosyl)-5-amino-4-(N-succinocarboxamide)-imidazole <=> Fumarate + 1-(5'-Phosphoribosyl)-5-amino-4-imidazolecarboxamide (R04559, EC 4.3.2.2). Catalysed by adenylosuccinate lyase: purB (SYK_16940).
* 1-(5'-Phosphoribosyl)-5-amino-4-imidazolecarboxamide <=> 1-(5'-Phosphoribosyl)-5-formamido-4-imidazolecarboxamide. 10-Formyltetrahydrofolate + 1-(5'-Phosphoribosyl)-5-amino-4-imidazolecarboxamide <=> Tetrahydrofolate + 1-(5'-Phosphoribosyl)-5-formamido-4-imidazolecarboxamide (R04560, EC 2.1.2.3). Catalysed by phosphoribosylaminoimidazolecarboxamide formyltransferase / IMP cyclohydrolase: SYK_12410.
* 2-Octaprenyl-6-methoxy-1,4-benzoquinone <=> 2-Octaprenyl-3-methyl-6-methoxy-1,4-benzoquinone. 2-Octaprenyl-6-methoxy-1,4-benzoquinone + S-Adenosyl-L-methionine <=> 2-Octaprenyl-3-methyl-6-methoxy-1,4-benzoquinone + S-Adenosyl-L-homocysteine (R04990). Catalysed by demethylmenaquinone methyltransferase / 2-methoxy-6-polyprenyl-1,4-benzoquinol methylase: ubiE.
* UDP-glucose <=> D-Glucose 1-phosphate. UTP + D-Glucose 1-phosphate <=> Diphosphate + UDP-glucose (R00289, EC 2.7.7.9). Catalysed by UTP--glucose-1-phosphate uridylyltransferase: galU (SYK_10460).
* D-Fructose <=> D-Fructose 6-phosphate. ATP + D-Fructose <=> ADP + D-Fructose 6-phosphate (R00760, EC 2.7.1.4). Catalysed by fructokinase: SYK_20750.
* UDP-glucose <=> alpha,alpha'-Trehalose 6-phosphate. UDP-glucose + alpha-D-Glucose 6-phosphate <=> UDP + alpha,alpha'-Trehalose 6-phosphate (R02737, EC 2.4.1.15). Catalysed by trehalose 6-phosphate synthase: SYK_28630.
* Enzyme N6-(dihydrolipoyl)lysine + NAD+ <=> Enzyme N6-(lipoyl)lysine + NADH + H+ (R07618, EC 1.8.1.4). Catalysed by dihydrolipoyl dehydrogenase: lpdA.

## Other genes on the map
* plsX (SYK_17960): phosphate acyltransferase [K03621; EC 2.3.1.274]

This pathway is Biosynthesis of secondary metabolites - Pseudodesulfovibrio nedwellii.
KEGG pathway pnw01110

## Modules complete in this genome
* Lysine biosynthesis, DAP aminotransferase pathway, aspartate => lysine (M00527)
* Valine/isoleucine biosynthesis, pyruvate => valine / 2-oxobutanoate => isoleucine (M00019)
* Cysteine biosynthesis, serine => cysteine (M00021)
* Tryptophan biosynthesis, chorismate => tryptophan (M00023)
* C10-C20 isoprenoid biosynthesis, bacteria (M00364)
* C5 isoprenoid biosynthesis, non-mevalonate pathway (M00096)
* Leucine biosynthesis, 2-oxoisovalerate => 2-oxoisocaproate (M00432)
* Heme biosynthesis, archaea, siroheme => heme (M00847)
* dTDP-L-Rha biosynthesis, Glc-1P => dTDP-L-Rha (M00793)
